Reactions with no subsystem in Streptococcus pneumoniae 23F
Subsystem of AGORA2 Streptococcus pneumoniae 23F, a genome-scale metabolic model of Streptococcus pneumoniae 23F, version 2.01. It holds 4 reactions and 5 genes.

1. ATP synthase (four protons for one ATP), EC 3.6.3.14
   ADP [cytosol] + 4 proton [extracellular space] + hydrogenphosphate [cytosol] => ATP [cytosol] + Water [cytosol] + 3 proton [cytosol]
   Genes: unknown gene and Streptococcus_pneumoniae_23F__.RAST.CDS.530 and Streptococcus_pneumoniae_23F__.RAST.CDS.528 and unknown genes and Streptococcus_pneumoniae_23F__.RAST.CDS.531 and Streptococcus_pneumoniae_23F__.RAST.CDS.529 and Streptococcus_pneumoniae_23F__.RAST.CDS.532 and unknown gene
   MetaNetX MNXR81785

2. Trimethylamine N-oxide reductase (menaquinol 8), EC 1.6.6.9
   proton + Menaquinol 8 + Trimethylamine N-oxide => Water + Menaquinone 8 + trimethylamine  (cytosol)
   MetaNetX MNXR26708

3. bio1
   0.0030965 10-Formyltetrahydrofolate + 0.0030965 2-Demethylmenaquinone 8 + 0.0030965 5-Methyltetrahydrofolate + 0.0030965 acyl carrier protein + 0.025011 Peptidoglycan polymer (n subunits) + 0.0030965 Adenosylcobalamin + 0.42793 L-alanine + 0.0030965 S-Adenosyl-L-methionine + 0.2467 L-arginine + 0.20083 L-asparagine + 0.20083 L-aspartate + 40.1102 ATP + 0.0030965 calcium(2+) + 0.0030965 Chloride + 0.010648 cardiolipin (tetraoctadecanoyl, n-C18:0) + 0.010648 cardiolipin (14-methyl-hexadecanoyl, anteiso-C17) + 0.010648 cardiolipin (15-methyl-hexadecanoyl, iso-C17) + 0.0030965 Coenzyme A + 0.0030965 Co2+ + 0.084104 CTP + 0.0030965 Cu2+ + 0.076147 L-cysteine + 0.019395 dATP + 0.012649 dCTP + 0.012649 dGTP + DNA replication + 0.019395 dTTP + 0.0030965 Flavin adenine dinucleotide oxidized + 0.0030965 Fe2+ + 0.0030965 Fe3+ + 0.21909 L-glutamine + 0.21909 L-glutamate + 0.50987 Glycine + 0.001806 glycerol teichoic acid (n=45), linked, unsubstituted + 0.001806 glycerol teichoic acid (n=45), linked, D-ala substituted + 0.001806 glycerol teichoic acid (n=45), linked, glucose substituted + 0.0030965 Reduced glutathione + 0.13541 GTP + 35.5403 Water + 0.079264 L-histidine + 0.2418 L-isoleucine + 0.0030965 potassium + 0.37539 L-leucine + 0.28544 L-lysine + 0.1278 L-methionine + 0.0030965 magnesium + 0.0030965 Mn2+ + 0.0030965 Menaquinone 8 + 0.0030965 Nicotinamide adenine dinucleotide + 0.0030965 Nicotinamide adenine dinucleotide phosphate + 0.010648 phosphatidylethanolamine (dioctadecanoyl, n-C18:0) + 0.010648 Phosphatidylethanolamine (14-methyl-hexadecanoyl, anteiso-C17) + 0.010648 Phosphatidylethanolamine (15-methyl-hexadecanoyl, iso-C17) + 0.010648 Phosphatidylglycerol (dioctadecanoyl, n-C18:0) + 0.010648 Phosphatidylglycerol (14-methyl-hexadecanoyl, anteiso-C17) + 0.010648 Phosphatidylglycerol (15-methyl-hexadecanoyl, iso-C17) + 0.15452 L-phenylalanine + 0.0030965 Protoheme + 0.18435 L-proline + Protein biosynthesis + 0.0030965 Putrescine + 0.0030965 Pyridoxal 5-phosphate + 0.0030965 Ubiquinone-8 + 0.0030965 Riboflavin + RNA transcription + 0.17946 L-serine + 0.0030965 Siroheme + 0.0030965 sulfate + 0.0030965 Spermidine + 0.001885 minor teichoic acid (acetylgalactosamine glucose phosphate, n=30) + 0.0030965 5,6,7,8-Tetrahydrofolate + 0.0030965 Thiamine diphosphate + 0.21107 L-threonine + 0.047202 L-tryptophan + 0.12068 L-tyrosine + 0.025011 Undecaprenyl diphosphate + 0.090832 UTP + 0.35223 L-valine + 0.0030965 Zinc => 0.025011 Peptidoglycan polymer (n-1 subunits) + 40 ADP + 0.0030965 apoprotein + Produced biomass + 0.0030965 Cobinamide + 0.0030965 5,6-Dimethylbenzimidazole + 40 proton + 39.9969 hydrogenphosphate + 0.48461 Diphosphate  (cytosol)

4. Trimethylamine N-oxide reductase (demethylmenaquinol 8), EC 1.6.6.9
   2-Demethylmenaquinol 8 + proton + Trimethylamine N-oxide => 2-Demethylmenaquinone 8 + Water + trimethylamine  (cytosol)
   MetaNetX MNXR26771

Genes: Streptococcus_pneumoniae_23F__.RAST.CDS.530, Streptococcus_pneumoniae_23F__.RAST.CDS.528, Streptococcus_pneumoniae_23F__.RAST.CDS.531, Streptococcus_pneumoniae_23F__.RAST.CDS.529, Streptococcus_pneumoniae_23F__.RAST.CDS.532